One subsystem of SRR9220513.asm1 (Gibbons-Lab/2021_microbiome_course_data), a genome-scale metabolic model of an organism or community that the file does not name: 7 reactions and 9 genes.
The model file names no subsystems; reactions are grouped by the subsystem or pathway that their identifiers have in BiGG, VMH, KEGG or MetaCyc, so a group may be only a fragment of its pathway.

1. CHOLD3
   Choline + NADP+ => Betaine aldehyde + H+ + NADPH  (cytosol)
   Genes: k141_91_11

2. Betaine-aldehyde dehydrogenase, EC 1.2.1.8
   Betaine aldehyde + H2O + NAD+ => Glycine betaine + 2 H+ + NADH  (cytosol)
   Genes: k141_159_20
   Rhea 15305, 15306; KEGG R02565; MetaNetX MNXR96237

3. L-cysteine, EC 4.2.1.22, 4.4.1.1
   Hydrogen sulfide + L-Serine <=> L-Cysteine + H2O  (cytosol)
   Genes: k141_164_4
   KEGG R00891; MetaNetX MNXR96986

4. Glycine-cleavage complex, EC 1.4.4.2
   Glycine + H+ + Lipoylprotein S2X => S Aminomethyldihydrolipoylprotein CH6NS2X + CO2  (cytosol)
   Genes: k141_146_58 or (k141_146_58 and k141_198_53)
   KEGG R03425; MetaNetX MNXR100067

5. 2-Oxobutanoate dehydrogenase, cytosolic
   2-Oxobutanoate + CoA + NAD+ => CO2 + NADH + Propanoyl-CoA  (cytosol)
   Genes: (k141_198_54 and k141_198_55 and k141_198_56) or (k141_198_53 and k141_198_54 and k141_198_55 and k141_198_56)
   Rhea 33223, 33224; MetaNetX MNXR102133

6. Serine racemase, EC 5.1.1.10, 5.1.1.18
   L-Serine <=> D-Serine  (cytosol)
   Genes: k141_72_59
   Rhea 10980, 10981; KEGG R00589; MetaNetX MNXR104348

7. ALAS
   Glycine + H+ + Succinyl-CoA <=> 5-Amino-4-oxopentanoate + CO2 + CoA  (cytosol)

Subsystem: Glycine, serine and threonine metabolism